Gut microbiome atlas model msp_0921: Alanine, aspartate and glutamate metabolism
Organism: Ruminococcus sp. UBA1828 (metagenomic species pangenome msp_0921)
11 reactions.
The model file names no subsystems; reactions are grouped by the subsystem or pathway that their identifiers have in BiGG, VMH, KEGG or MetaCyc, so a group may be only a fragment of its pathway.

reaction | equation | compartment | EC | gene rule | PMID
L-Glutamate:NADP+ oxidoreductase (deaminating) | NADPH + NH3 + 2-Oxoglutarate + H+ -> H2O + NADP + L-Glutamate | cytosol | 1.4.1.3, 1.4.1.4 | - | -
L-Glutamate:ammonia ligase (ADP-forming) | ATP + NH3 + L-Glutamate -> ADP + Phosphate + L-Glutamine + H+ | cytosol | 6.3.1.2 | - | -
L-Glutamate:NADP+ oxidoreductase (transaminating) | NADPH + 2-Oxoglutarate + L-Glutamine + H+ -> NADP + 2 L-Glutamate | cytosol | 1.4.1.13 | - | -
L-Aspartate:2-oxoglutarate aminotransferase | 2-Oxoglutarate + L-Aspartate <-> L-Glutamate + Oxaloacetate | cytosol | 2.6.1.1 | - | -
4-Aminobutanoate:2-oxoglutarate aminotransferase | 2-Oxoglutarate + GABA <-> L-Glutamate + 4-Oxobutanoate | cytosol | 2.6.1.19 | - | -
L-Glutamine amidohydrolase | H2O + L-Glutamine -> NH3 + L-Glutamate | cytosol | 3.5.1.2, 3.5.1.38, 6.3.5.5 | - | -
L-aspartate:L-glutamine amido-ligase (AMP-forming) | H2O + ATP + L-Aspartate + L-Glutamine -> PPi + AMP + L-Glutamate + L-Asparagine | cytosol | 6.3.5.4 | - | -
L-Glutamine:D-fructose-6-phosphate aminotransferase (hexose | L-Glutamine + D-fructose-6-phosphate -> L-Glutamate + D-Glucosamine phosphate | cytosol | 2.6.1.16 | - | -
L-Aspartate:ammonia ligase (AMP-forming) | ATP + NH3 + L-Aspartate -> PPi + AMP + L-Asparagine | cytosol | 6.3.1.1 | - | -
L-Citrulline:L-aspartate ligase (AMP-forming) | ATP + L-Aspartate + Citrulline <-> PPi + AMP + L-Argininosuccinate | cytosol | 6.3.4.5 | - | -
N-(L-Argininosuccinate) arginie-lyase | L-Argininosuccinate -> L-Arginine + Fumarate | cytosol | 4.3.2.1 | - | -